# Cardiolipin Biosynthesis CL(18:4(6Z,9Z,12Z,15Z)/20:5(5Z,8Z,11Z,14Z,17Z)/20:3(11Z,14Z,17Z)/20:3(11Z,14Z,17Z)) (SMP0298446)

Organism: Mus musculus
Category: Metabolite Pathway / Metabolic

## Summary
Cardiolipin (CL) is an important component of the inner mitochondrial membrane where it constitutes about 20% of the total lipid composition. It is essential for the optimal function of numerous enzymes that are involved in mitochondrial energy metabolism (Wikipedia). Cardiolipin biosynthesis occurs mainly in the mitochondria, but there also exists an alternative synthesis route for CDP-diacylglycerol that takes place in the endoplasmic reticulum. This second route may supplement this pathway. All membrane-localized enzymes are coloured dark green in the image. First, dihydroxyacetone phosphate (or glycerone phosphate) from glycolysis is used by the cytosolic enzyme glycerol-3-phosphate dehydrogenase [NAD(+)] to synthesize sn-glycerol 3-phosphate. Second, the mitochondrial outer membrane enzyme glycerol-3-phosphate acyltransferase esterifies an acyl-group to the sn-1 position of sn-glycerol 3-phosphate to form 1-acyl-sn-glycerol 3-phosphate (lysophosphatidic acid or LPA). Third, the enzyme 1-acyl-sn-glycerol-3-phosphate acyltransferase converts LPA into phosphatidic acid (PA or 1,2-diacyl-sn-glycerol 3-phosphate) by esterifying an acyl-group to the sn-2 position of the glycerol backbone. PA is then transferred to the inner mitochondrial membrane to continue cardiolipin synthesis. Fourth, magnesium-dependent phosphatidate cytidylyltransferase catalyzes the conversion of PA into CDP-diacylglycerol. Fifth, CDP-diacylglycerol--glycerol-3-phosphate 3-phosphatidyltransferase synthesizes phosphatidylglycerophosphate (PGP). Sixth, phosphatidylglycerophosphatase and protein-tyrosine phosphatase dephosphorylates PGP to form phosphatidylglycerol (PG). Last, cardiolipin synthase catalyzes the synthesis of cardiolipin by transferring a phosphatidyl group from a second CDP-diacylglycerol to PG. It requires a divalent metal cation cofactor.

## Reactions among these elements
1. Dihydroxyacetone phosphate + NADH => Glycerol 3-phosphate + NAD; enzyme: Glycerol-3-phosphate dehydrogenase [NAD(+)], cytoplasmic (Gpd1)
2. Stearidonoyl-CoA + Glycerol 3-phosphate => Coenzyme A + LysoPA(18:4(6Z,9Z,12Z,15Z)/0:0); enzyme: Glycerol-3-phosphate acyltransferase (Gpam)
3. LysoPA(18:4(6Z,9Z,12Z,15Z)/0:0) + Eicosapentaenoyl-CoA => Coenzyme A + PA(18:4(6Z,9Z,12Z,15Z)/20:5(5Z,8Z,11Z,14Z,17Z)); enzyme: 1-Acyl-sn-glycerol-3-phosphate acyltransferase epsilon

## Proteins
Glycerol-3-phosphate dehydrogenase [NAD(+)], cytoplasmic (Gpd1, P13707); Glycerol-3-phosphate dehydrogenase [NAD(+)], cytoplasmic (Gpd1, Q5DTS5); 1-Acyl-sn-glycerol-3-phosphate acyltransferase epsilon (Agpat5, Q9D1E8); 1-acyl-sn-glycerol-3-phosphate acyltransferase epsilon (Agpat5, Q8CGN6); Phosphatidate cytidylyltransferase 2 (Cds2, Q99L43); Phosphatidate cytidylyltransferase 2 (Cds2, Q6NSU1); CDP-diacylglycerol--glycerol-3-phosphate 3-phosphatidyltransferase, mitochondrial (Pgs1, Q8BHF7); CDP-diacylglycerol--glycerol-3-phosphate 3-phosphatidyltransferase, mitochondrial (Pgs1, Q8R4R7); Phosphatidylglycerophosphatase and protein-tyrosine phosphatase 1 (Ptpmt1, Q66GT5); Phosphatidylglycerophosphatase and protein-tyrosine phosphatase 1 (Ptpmt1, Q9D622); Glycerol-3-phosphate acyltransferase; Cardiolipin synthase

## Genes in the diagram
Gpam, Crls1

## Metabolites
Coenzyme A; Cytidine monophosphate; Cytidine triphosphate; Dihydroxyacetone phosphate; Eicosapentaenoyl-CoA; Glycerol 3-phosphate; Hydrogen Ion; LysoPA(18:4(6Z,9Z,12Z,15Z)/0:0); NAD; NADH; PA(18:4(6Z,9Z,12Z,15Z)/20:5(5Z,8Z,11Z,14Z,17Z)); PG(16:0/16:0); Phosphate; Pyrophosphate; Stearidonoyl-CoA; Water

## References
PMID 3027100, PMID 3755721, PMID 3015943, PMID 1721057, PMID 16682971, PMID 16141072